Lipopolysaccharide biosynthesis in an organism or community that the file does not name
Subsystem of Shewanella_sp_NWS_MAG_00001_testmultiplegenomes (TheMEMOLab/SalmonMicrobialGenomeAtlas_SMGA), a genome-scale metabolic model of an organism or community that the file does not name. It holds 30 reactions and 13 genes.

1. 3-deoxy-D-manno-octulosonic-acid 8-phosphate synthease, reversible (KDOPSr)
   D-Arabinose 5-phosphate + H2O + Phosphoenolpyruvate ⇌ 3-Deoxy-D-manno-octulosonate 8-phosphate + phosphate  (cytosol)
   Genes: Shewanella_sp._NWS_MAG_00001__testmultiplegenomes.RAST.CDS.508

2. 3-deoxy-manno-octulosonate-8-phosphatase (KDOPP), EC 3.1.3.45
   H2O + 3-Deoxy-D-manno-octulosonate 8-phosphate → 3-Deoxy-D-manno-2-octulosonate + phosphate  (cytosol)

3. 3-deoxy-manno-octulosonate cytidylyltransferase (KDOCT2), EC 2.7.7.38
   CTP + 3-Deoxy-D-manno-2-octulosonate → CMP-3-deoxy-D-manno-octulosonate + Diphosphate  (cytosol)
   Genes: Shewanella_sp._NWS_MAG_00001__testmultiplegenomes.RAST.CDS.760

4. 3-deoxy-D-manno-octulosonic acid transferase (CDOSKT)
   CMP-3-deoxy-D-manno-octulosonate + KDO-lipid IV(A) ⇌ CMP + H+ + KDO(2)-lipid IV(A)  (cytosol)
   Genes: Shewanella_sp._NWS_MAG_00001__testmultiplegenomes.RAST.CDS.2244

5. Endotoxin Synthesis (lauroyl transferase) (EDTXS1), EC 2.3.1.241
   Dodecanoyl-ACP (n-C12:0ACP) + KDO(2)-lipid IV(A) → acyl carrier protein + KDO(2)-lipid IV(A) with laurate  (cytosol)
   Genes: Shewanella_sp._NWS_MAG_00001__testmultiplegenomes.RAST.CDS.3063

6. Endotoxin Synthesis (myristoyl transferase) (EDTXS2), EC 2.3.1.243
   KDO(2)-lipid IV(A) with laurate + Myristoyl-ACP (n-C14:0ACP) → acyl carrier protein + KDO(2)-lipid (A)  (cytosol)
   Genes: Shewanella_sp._NWS_MAG_00001__testmultiplegenomes.RAST.CDS.481

7. heptosyltransferase I (LPS core synthesis) (HEPT1), EC 2.4
   ADP-L-glycero-D-manno-heptose + KDO(2)-lipid (A) → ADP + H+ + heptosyl-kdo2-lipidA  (cytosol)

8. heptosyltransferase II (LPS core synthesis) (HEPT2), EC 2
   ADP-L-glycero-D-manno-heptose + heptosyl-kdo2-lipidA → ADP + H+ + heptosyl-heptosyl-kdo2-lipidA  (cytosol)
   Genes: Shewanella_sp._NWS_MAG_00001__testmultiplegenomes.RAST.CDS.2045 or Shewanella_sp._NWS_MAG_00001__testmultiplegenomes.RAST.CDS.2246

9. LPS heptose kinase I (LPS core synthesis) (HEPK1)
   ATP + heptosyl-heptosyl-kdo2-lipidA → ADP + H+ + phospho-heptosyl-heptosyl-kdo2-lipidA  (cytosol)

10. heptosyltransferase III (LPS core synthesis) (HEPT3)
   ADP-L-glycero-D-manno-heptose + phospho-heptosyl-heptosyl-kdo2-lipidA → ADP + H+ + heptosyl-phospho-heptosyl-heptosyl-kdo2-lipidA  (cytosol)

11. LPS heptose kinase II (LPS core synthesis) (HEPK2)
   ATP + heptosyl-phospho-heptosyl-heptosyl-kdo2-lipidA → ADP + H+ + phospho-heptosyl-phospho-heptosyl-heptosyl-kdo2-lipidA  (cytosol)

12. 3-deoxy-D-manno-octulosonic acid transferase III (LPS core biosynthesis) (MOAT3C)
   CMP-3-deoxy-D-manno-octulosonate + phospho-heptosyl-phospho-heptosyl-heptosyl-kdo2-lipidA → CMP + H+ + kdo-phospho-heptosyl-phospho-heptosyl-heptosyl-kdo2-lipidA  (cytosol)

13. rhamnosyltransferase I (LPS core biosynthesis) (RHAT1)
   dTDP-L-rhamnose + kdo-phospho-heptosyl-phospho-heptosyl-heptosyl-kdo2-lipidA → dTDP + H+ + inner core oligosaccharide lipid A (E coli)  (cytosol)

14. glucosyltransferase I (LPS core synthesis) (GLCTR1)
   inner core oligosaccharide lipid A (E coli) + UDPglucose → glucosyl-inner core oligosaccharide lipid A + H+ + UDP  (cytosol)

15. galactosyltransferase I (LPS core synthesis) (GALT1)
   glucosyl-inner core oligosaccharide lipid A + UDPglucose → galactosyl-glucosyl-inner core oligosaccharide lipid A + H+ + UDP  (cytosol)

16. glucosyltransferase II (LPS core synthesis) (GLCTR2)
   galactosyl-glucosyl-inner core oligosaccharide lipid A + UDPglucose → glucosyl-galactosyl-glucosyl-inner core oligosaccharide lipid A + H+ + UDP  (cytosol)

17. glucosyltransferase III (LPS core synthesis) (GLCTR3)
   glucosyl-galactosyl-glucosyl-inner core oligosaccharide lipid A + UDPglucose → glucosyl-glucosyl-galactosyl-glucosyl-inner core oligosaccharide lipid A + H+ + UDP  (cytosol)

18. heptosyltransferase IV (LPS core synthesis) (HEPT4), EC 2.4.1.56
   ADP-L-glycero-D-manno-heptose + glucosyl-glucosyl-galactosyl-glucosyl-inner core oligosaccharide lipid A → ADP + core oligosaccharide lipid A + H+  (cytosol)

19. 3-deoxy-D-manno-octulosonic acid transferase (MOAT), EC 2.4.99.12
   CMP-3-deoxy-D-manno-octulosonate + 2,3,23-Tetrakis(beta-hydroxymyristoyl)-D-glucosaminyl-1,6-beta-D-glucosamine 1,4-bisphosphate → CMP + H+ + KDO-lipid IV(A)  (cytosol)
   Genes: Shewanella_sp._NWS_MAG_00001__testmultiplegenomes.RAST.CDS.2244

20. sedoheptulose 7-phosphate isomerase (reversible) (S7PIr)
   Sedoheptulose 7-phosphate ⇌ D-Glycero-D-manno-heptose 7-phosphate  (cytosol)

21. D-glycero-D-manno-heptose 7-phosphate kinase (GMHEPK)
   ATP + D-Glycero-D-manno-heptose 7-phosphate → ADP + D-Glycero-D-manno-heptose 1,7-bisphosphate + H+  (cytosol)
   Genes: Shewanella_sp._NWS_MAG_00001__testmultiplegenomes.RAST.CDS.3062 or Shewanella_sp._NWS_MAG_00001__testmultiplegenomes.RAST.CDS.3062

22. D-glycero-D-manno-heptose 1,7-bisphosphate phosphatase (GMHEPPA)
   D-Glycero-D-manno-heptose 1,7-bisphosphate + H2O → D-Glycero-D-manno-heptose 1-phosphate + phosphate  (cytosol)

23. D-glycero-D-manno-hepose 1-phosphate adenyltransferase (GMHEPAT), EC 2.7.7.70
   ATP + D-Glycero-D-manno-heptose 1-phosphate + H+ → ADP-D-glycero-D-manno-heptose + Diphosphate  (cytosol)
   Genes: Shewanella_sp._NWS_MAG_00001__testmultiplegenomes.RAST.CDS.3062 or Shewanella_sp._NWS_MAG_00001__testmultiplegenomes.RAST.CDS.3062

24. ADP-D-glycero-D-manno-heptose epimerase (AGMHE), EC 5.1.3.20
   ADP-D-glycero-D-manno-heptose → ADP-L-glycero-D-manno-heptose  (cytosol)

25. dTDP-4-dehydrorhamnose reductase, reversible (TDPDRRr)
   dTDP-4-dehydro-6-deoxy-L-mannose(2-) + H+ + NADPH ⇌ dTDP-L-rhamnose + NADP+  (cytosol)

26. UDP-3-O-acetylglucosamine deacetylase (UHGADA), EC 3.5.1.108
   H2O + UDP-3-O-(3-hydroxytetradecanoyl)-N-acetylglucosamine → Acetate + UDP-3-O-(3-hydroxytetradecanoyl)-D-glucosamine  (cytosol)
   Genes: Shewanella_sp._NWS_MAG_00001__testmultiplegenomes.RAST.CDS.2468

27. UDP-3-O-(3-hydroxymyristoyl)glucosamine acyltransferase (U23GAAT), EC 2.3.1.191
   (R)-3-Hydroxytetradecanoyl-[acyl-carrier protein] + UDP-3-O-(3-hydroxytetradecanoyl)-D-glucosamine → acyl carrier protein + H+ + UDP-2,3-bis(3-hydroxytetradecanoyl)glucosamine  (cytosol)
   Genes: Shewanella_sp._NWS_MAG_00001__testmultiplegenomes.RAST.CDS.694

28. Lipid A disaccaride synthase (LPADSS), EC 2.4.1.182
   2,3-Bis(3-hydroxytetradecanoyl)-beta-D-glucosaminyl 1-phosphate + UDP-2,3-bis(3-hydroxytetradecanoyl)glucosamine → H+ + Lipid A Disaccharide + UDP  (cytosol)
   Genes: Shewanella_sp._NWS_MAG_00001__testmultiplegenomes.RAST.CDS.697

29. Tetraacyldisaccharide 4kinase (TDSK), EC 2.7.1.130
   ATP + Lipid A Disaccharide → ADP + H+ + 2,3,23-Tetrakis(beta-hydroxymyristoyl)-D-glucosaminyl-1,6-beta-D-glucosamine 1,4-bisphosphate  (cytosol)
   Genes: Shewanella_sp._NWS_MAG_00001__testmultiplegenomes.RAST.CDS.2037

30. UDP-sugar hydrolase (USHD), EC 3.6.1.54
   H2O + UDP-2,3-bis(3-hydroxytetradecanoyl)glucosamine → 2 H+ + 2,3-Bis(3-hydroxytetradecanoyl)-beta-D-glucosaminyl 1-phosphate + UMP  (cytosol)
   Genes: Shewanella_sp._NWS_MAG_00001__testmultiplegenomes.RAST.CDS.2860